One subsystem of EMBL GEMs Lactococcus lactis subsp lactis Il1403 IL1403, a genome-scale metabolic model of Lactococcus lactis subsp lactis Il1403 IL1403: 3 reactions and 1 gene.
The model file names no subsystems; reactions are grouped by the subsystem or pathway that their identifiers have in BiGG, VMH, KEGG or MetaCyc, so a group may be only a fragment of its pathway.

reaction | equation | compartment | EC | gene rule | PMID
Fatty acid  CoA ligase  hexadecanoate | ATP + CoA + Hexadecanoate (n-C16:0) => AMP + Palmitoyl-CoA (n-C16:0CoA) + Diphosphate | cytosol | 6.2.1.3 | NP_267939.1 | -
Fatty acid  CoA ligase  hexadecenoate | ATP + CoA + Hexadecenoate (n-C16:1) => AMP + Hexadecenoyl-CoA (n-C16:1CoA) + Diphosphate | cytosol | - | NP_267939.1 | -
Fatty acid  CoA ligase  octadecenoate | ATP + CoA + Octadecenoate (n-C18:1) => AMP + Octadecenoyl-CoA (n-C18:1CoA) + Diphosphate | cytosol | - | NP_267939.1 | -

Subsystem: Fatty acid activation